One subsystem of AGORA2 Lactobacillus iners LEAF 2053A b, a genome-scale metabolic model of Lactobacillus iners LEAF 2053A b, version 2.01: 9 reactions and 5 genes.
Reactions are grouped by the subsystem they have in other AGORA2 strains.

1. acetyl-CoA C-acyltransferase (butanoyl-CoA) (r), EC 2.3.1.16
   Acetyl-CoA + Butanoyl-CoA <=> 3-Oxohexanoyl-CoA + CoA  (cytoplasm)
   Genes: WP_006734839.1 or HMPREF9216_RS03090 or HMPREF9216_RS03090

2. acetyl-CoA C-acyltransferase (hexanoyl-CoA) (r), EC 2.3.1.16
   Acetyl-CoA + Hexanoyl-CoA (n-C6:0CoA) <=> 3-Oxooctanoyl-CoA + CoA  (cytoplasm)
   Genes: WP_006734839.1 or HMPREF9216_RS03090

3. acetyl-CoA C-acyltransferase (octanoyl-CoA) (r), EC 2.3.1.16
   Acetyl-CoA + Octanoyl-CoA (n-C8:0CoA) <=> 3-Oxodecanoyl-CoA + CoA  (cytoplasm)
   Genes: WP_006734839.1 or HMPREF9216_RS03090

4. acetyl-CoA C-acyltransferase (decanoyl-CoA) (r), EC 2.3.1.16
   Acetyl-CoA + Decanoyl-CoA (n-C10:0CoA) <=> 3-Oxododecanoyl-CoA + CoA  (cytoplasm)
   Genes: WP_006734839.1 or HMPREF9216_RS03090

5. acetyl-CoA C-acyltransferase (dodecanoyl-CoA) (r), EC 2.3.1.16
   Acetyl-CoA + Dodecanoyl-CoA (n-C12:0CoA) <=> 3-Oxotetradecanoyl-CoA + CoA  (cytoplasm)
   Genes: HMPREF9216_RS03090 or WP_006734839.1

6. acetyl-CoA C-acyltransferase (tetradecanoyl-CoA) (r), EC 2.3.1.16
   Acetyl-CoA + Tetradecanoyl-CoA (n-C14:0CoA) <=> 3-oxopalmitoyl-CoA(4-) + CoA  (cytoplasm)
   Genes: HMPREF9216_RS03090 or WP_006734839.1

7. O-Acylcarnitine acylhydrolase
   H2O + O-Acylcarnitine <=> R total + L-Carnitine + H+  (cytoplasm)
   Genes: HMPREF9216_RS01245

8. fatty-acyl-ACP hydrolase, reversed, EC 3.1.4.14
   acyl carrier protein + H+ + octadecanoate (n-C18:0) => H2O + Octadecanoyl-ACP (n-C18:0ACP)  (cytoplasm)

9. Palmitoyl-CoA:retinol O-acyltransferase
   O2 + Palmitoyl-CoA (n-C16:0CoA) + All-trans-Retinol => Retinyl Palmitate + CoA + H2O  (cytoplasm)
   Genes: WP_006734929.1 or HMPREF9216_RS03835

Subsystem: Fatty acid oxidation